One subsystem of modelSbo (franciscozorrilla/Chalmers-iGEM2018), a genome-scale metabolic model of an organism or community that the file does not name: 8 reactions and 2 genes.

reaction | equation | compartment | EC | gene rule | PMID
phosphatidylinositol 3-kinase (1-16:0, 2-16:1), vacuolar membrane | 1-phosphatidyl-1D-myo-inositol (1-16:0, 2-16:1) + ATP → H+ + ADP + 1-phosphatidyl-1D-myo-inositol 3-phosphate (1-16:0, 2-16:1) | vacuolar membrane | 2.7.1.137, 2.7.11.1 | KQC45509.1 and KQC42336.1 | -
phosphatidylinositol 3-kinase (1-16:1, 2-16:1), vacuolar membrane | ATP + 1-phosphatidyl-1D-myo-inositol (1-16:1, 2-16:1) → H+ + ADP + 1-phosphatidyl-1D-myo-inositol 3-phosphate (1-16:1, 2-16:1) | vacuolar membrane | 2.7.1.137, 2.7.11.1 | KQC45509.1 and KQC42336.1 | -
phosphatidylinositol 3-kinase (1-18:0, 2-16:1), vacuolar membrane | ATP + 1-phosphatidyl-1D-myo-inositol (1-18:0, 2-16:1) → H+ + ADP + 1-phosphatidyl-1D-myo-inositol 3-phosphate (1-18:0, 2-16:1) | vacuolar membrane | 2.7.1.137, 2.7.11.1 | KQC45509.1 and KQC42336.1 | -
phosphatidylinositol 3-kinase (1-18:1, 2-16:1), vacuolar membrane | ATP + 1-phosphatidyl-1D-myo-inositol (1-18:1, 2-16:1) → H+ + ADP + 1-phosphatidyl-1D-myo-inositol 3-phosphate (1-18:1, 2-16:1) | vacuolar membrane | 2.7.1.137, 2.7.11.1 | KQC45509.1 and KQC42336.1 | -
phosphatidylinositol 3-kinase (1-16:0, 2-18:1), vacuolar membrane | ATP + 1-phosphatidyl-1D-myo-inositol (1-16:0, 2-18:1) → H+ + ADP + 1-phosphatidyl-1D-myo-inositol 3-phosphate (1-16:0, 2-18:1) | vacuolar membrane | 2.7.1.137, 2.7.11.1 | KQC45509.1 and KQC42336.1 | -
phosphatidylinositol 3-kinase (1-16:1, 2-18:1), vacuolar membrane | ATP + 1-phosphatidyl-1D-myo-inositol (1-16:1, 2-18:1) → H+ + ADP + 1-phosphatidyl-1D-myo-inositol 3-phosphate (1-16:1, 2-18:1) | vacuolar membrane | 2.7.1.137, 2.7.11.1 | KQC45509.1 and KQC42336.1 | -
phosphatidylinositol 3-kinase (1-18:0, 2-18:1), vacuolar membrane | ATP + 1-phosphatidyl-1D-myo-inositol (1-18:0, 2-18:1) → H+ + ADP + 1-phosphatidyl-1D-myo-inositol 3-phosphate (1-18:0, 2-18:1) | vacuolar membrane | 2.7.1.137, 2.7.11.1 | KQC45509.1 and KQC42336.1 | -
phosphatidylinositol 3-kinase (1-18:1, 2-18:1), vacuolar membrane | ATP + 1-phosphatidyl-1D-myo-inositol (1-18:1, 2-18:1) → H+ + ADP + 1-phosphatidyl-1D-myo-inositol 3-phosphate (1-18:1, 2-18:1) | vacuolar membrane | 2.7.1.137, 2.7.11.1 | KQC45509.1 and KQC42336.1 | -

Genes: KQC45509.1, KQC42336.1

Subsystem: Autophagy - other